ER (cumbof/muODE): ethanol degradation II
Organism: an organism or community that the file does not name
18 reactions and 5 genes.

1. Ethanol:NAD+ oxidoreductase, EC 1.1.1.1
   NAD + Ethanol <-> H+ + NADH + Acetaldehyde  (cytosol)
   Genes: CP001107_1_1973 or CP001107_1_86 or CP001107_1_946
   KEGG R00754; MetaNetX MNXR95725

2. Glycerol:NAD+ oxidoreductase, EC 1.1.1.21
   NAD + Glycerol <-> H+ + NADH + D-Glyceraldehyde  (cytosol)
   Genes: CP001107_1_1973 or CP001107_1_2208 or CP001107_1_3064 or CP001107_1_86 or CP001107_1_946
   KEGG R01036; MetaNetX MNXR95709

3. Retinol:NAD+ oxidoreductase, EC 1.1.1.1
   NAD + Retinol <-> H+ + NADH + Retinal  (cytosol)
   Genes: CP001107_1_1973 or CP001107_1_86 or CP001107_1_946
   KEGG R02124; MetaNetX MNXR103439

4. (R)-Mevalonate:NAD+ oxidoreductase, EC 1.1.1.1
   NADH + Mevaldate -> NAD + Mevalonic acid  (cytosol)
   Genes: CP001107_1_1973 or CP001107_1_86 or CP001107_1_946
   KEGG R02246; MetaNetX MNXR107403

5. Propane-1,3-diol:NAD+ 1-oxidoreductase, EC 1.1.1.1
   H+ + NADH + Propanal <-> NAD + Optal  (cytosol)
   Genes: CP001107_1_1973 or CP001107_1_86 or CP001107_1_946
   KEGG R02377; MetaNetX MNXR95727

6. Phenylethylalcohol:NAD+ oxidoreductase, EC 1.1.1.1
   NAD + 2-phenylethanol <-> H+ + NADH + alpha-Tolualdehyde  (cytosol)
   Genes: CP001107_1_1973 or CP001107_1_86 or CP001107_1_946
   KEGG R02611; MetaNetX MNXR95722

7. 4-Hydroxyphenylethanol:NAD+ oxidoreductase, EC 1.1.1.1
   NAD + Tyrosol <-> H+ + NADH + 4-Hydroxyphenylacetaldehyde  (cytosol)
   Genes: CP001107_1_1973 or CP001107_1_86 or CP001107_1_946
   KEGG R04304; MetaNetX MNXR108795

8. rxn03282, EC 1.1.1.1
   NAD + 5beta-Cholestane-3alpha,7alpha,26-triol <-> H+ + NADH + 3alpha,7alpha-Dihydroxy-5beta-cholestan-26-al  (cytosol)
   Genes: CP001107_1_1973 or CP001107_1_86 or CP001107_1_946
   KEGG R04805; MetaNetX MNXR109129

9. 3,4-Dihydroxyphenylethyleneglycol:NAD+ oxidoreductase, EC 1.1.1.1
   NAD + 3,4-Dihydroxyphenylethyleneglycol <-> H+ + NADH + 3,4-Dihydroxymandelaldehyde  (cytosol)
   Genes: CP001107_1_1973 or CP001107_1_86 or CP001107_1_946
   KEGG R04880; MetaNetX MNXR94833

10. 3-Methylbutanol:NAD(P) oxidoreductase, EC 1.1.1.1
   NAD + Isoamyl alcohol <-> H+ + NADH + 3-Methylbutanal  (cytosol)
   Genes: CP001107_1_1973 or CP001107_1_86 or CP001107_1_946
   MetaNetX MNXR95720

11. 1-hydroxymethylnaphthalene:NAD+ oxidoreductase, EC 1.1.1.1
   NAD + 1-Naphthalenemethanol <-> H+ + NADH + 1-Naphthaldehyde  (cytosol)
   Genes: CP001107_1_1973 or CP001107_1_86 or CP001107_1_946
   KEGG R06917; MetaNetX MNXR110642

12. (2-naphthyl)methanol:NAD+ oxidoreductase, EC 1.1.1.1
   NAD + (2-Naphthyl)methanol <-> H+ + NADH + 2-Naphthaldehyde  (cytosol)
   Genes: CP001107_1_1973 or CP001107_1_86 or CP001107_1_946
   KEGG R06927; MetaNetX MNXR110652

13. Trichloroethanol:NAD+ oxidoreductase, EC 1.1.1.1
   H+ + NADH + Chloral hydrate -> H2O + NAD + Trichloroethanol  (cytosol)
   Genes: CP001107_1_1973 or CP001107_1_86 or CP001107_1_946
   KEGG R07105; MetaNetX MNXR110813

14. alcophosphamide:NAD+ oxidoreductase, EC 1.1.1.1
   H+ + NADH + Aldophosphamide <-> NAD + Alcophosphamide  (cytosol)
   Genes: CP001107_1_1973 or CP001107_1_86 or CP001107_1_946
   KEGG R08281; MetaNetX MNXR111836

15. 2-phenyl-1,3-propanediol monocarbamate:NAD+ oxidoreductase, EC 1.1.1.1
   NAD + 2-Phenyl-1,3-propanediol monocarbamate <-> H+ + NADH + 3-Carbamoyl-2-phenylpropionaldehyde  (cytosol)
   Genes: CP001107_1_1973 or CP001107_1_86 or CP001107_1_946
   KEGG R08306; MetaNetX MNXR111858

16. 4-hydroxy-5-phenyltetrahydro-1,3-oxazin-2-one:NAD+ oxidoreductase, EC 1.1.1.1
   NAD + 4-Hydroxy-5-phenyltetrahydro-1,3-oxazin-2-one <-> H+ + NADH + 5-Phenyl-1,3-oxazinane-2,4-dione  (cytosol)
   Genes: CP001107_1_1973 or CP001107_1_86 or CP001107_1_946
   KEGG R08310; MetaNetX MNXR111862

17. trans-3-Chloro-2-propene-1-ol:NAD+ oxidoreductase, EC 1.1.1.1
   NAD + trans-3-Chloro-2-propene-1-ol <-> H+ + NADH + 3-Chloroallyl aldehyde  (cytosol)
   Genes: CP001107_1_1973 or CP001107_1_86 or CP001107_1_946
   KEGG R05233; MetaNetX MNXR109409

18. cis-3-Chloro-2-propene-1-ol:NAD+ oxidoreductase, EC 1.1.1.1
   NAD + cis-3-Chloro-2-propene-1-ol <-> H+ + NADH + cis-3-Chloroallyl aldehyde  (cytosol)
   Genes: CP001107_1_1973 or CP001107_1_86 or CP001107_1_946
   KEGG R05234; MetaNetX MNXR109410